# Cardiolipin Biosynthesis CL(22:5(7Z,10Z,13Z,16Z,19Z)/18:1(9Z)/22:5(7Z,10Z,13Z,16Z,19Z)/20:3(11Z,14Z,17Z)) (SMP0701257)

Organism: Rattus norvegicus
Category: Metabolite Pathway / Metabolic

## Summary
Cardiolipin (CL) is an important component of the inner mitochondrial membrane where it constitutes about 20% of the total lipid composition. It is essential for the optimal function of numerous enzymes that are involved in mitochondrial energy metabolism (Wikipedia). Cardiolipin biosynthesis occurs mainly in the mitochondria, but there also exists an alternative synthesis route for CDP-diacylglycerol that takes place in the endoplasmic reticulum. This second route may supplement this pathway. All membrane-localized enzymes are coloured dark green in the image. First, dihydroxyacetone phosphate (or glycerone phosphate) from glycolysis is used by the cytosolic enzyme glycerol-3-phosphate dehydrogenase [NAD(+)] to synthesize sn-glycerol 3-phosphate. Second, the mitochondrial outer membrane enzyme glycerol-3-phosphate acyltransferase esterifies an acyl-group to the sn-1 position of sn-glycerol 3-phosphate to form 1-acyl-sn-glycerol 3-phosphate (lysophosphatidic acid or LPA). Third, the enzyme 1-acyl-sn-glycerol-3-phosphate acyltransferase converts LPA into phosphatidic acid (PA or 1,2-diacyl-sn-glycerol 3-phosphate) by esterifying an acyl-group to the sn-2 position of the glycerol backbone. PA is then transferred to the inner mitochondrial membrane to continue cardiolipin synthesis. Fourth, magnesium-dependent phosphatidate cytidylyltransferase catalyzes the conversion of PA into CDP-diacylglycerol. Fifth, CDP-diacylglycerol--glycerol-3-phosphate 3-phosphatidyltransferase synthesizes phosphatidylglycerophosphate (PGP). Sixth, phosphatidylglycerophosphatase and protein-tyrosine phosphatase dephosphorylates PGP to form phosphatidylglycerol (PG). Last, cardiolipin synthase catalyzes the synthesis of cardiolipin by transferring a phosphatidyl group from a second CDP-diacylglycerol to PG. It requires a divalent metal cation cofactor.

## References
PMID 15057822, PMID 22673903, PMID 15489334, PMID 15632090